AGORA 1.03 Arthrobacter castelli DSM 16402: Glutathione metabolism
Organism: Arthrobacter castelli DSM 16402
5 reactions and 12 genes.

- L-cysteinylglycine + Water → L-cysteine + Glycine in the cytosol. Alanyl Aminopeptidase (Cys-Gly) (EC 3.4.11.1, 3.4.11.2, 3.4.11.23), encoded by (g.207043.CDS.2241 or g.207043.CDS.2917 or g.207043.CDS.3882 or g.207043.CDS.1417) or (g.207043.CDS.1649 or g.207043.CDS.2033) or g.207043.CDS.377 or (g.207043.CDS.505 or g.207043.CDS.3946) or g.207043.CDS.4179.
- 5-oxoprolinate + ATP + 2 Water → ADP + L-glutamate(1-) + proton + hydrogenphosphate in the cytosol. 5-Oxoproline Amidohydrolase (ATP-Hydrolysing) (Ir), encoded by g.207043.CDS.998.
- L-3-Cyanoalanine + L-glutamate(1-) + proton ⇌ gamma-Glutamyl-beta-cyanoalanine + Water in the cytosol. (5-Glutamyl)-peptide:amino-acid 5-glutamyltransferase, encoded by g.207043.CDS.3700.
- L-3-Cyanoalanine + L-glutamate(1-) + 2 proton → gamma-Glutamyl-3-aminopropiononitrile + carbon dioxide + Water in the cytosol. (5-Glutamyl)-peptide:amino-acid 5-glutamyltransferase, encoded by g.207043.CDS.3700.
- L-cysteinylglycine + L-glutamate(1-) → Reduced glutathione + Water in the cytosol. Gamma-glutamyltransferase, encoded by g.207043.CDS.3700.